Glycine, serine and threonine metabolism in Lacticaseibacillus paracasei subsp. paracasei Lpp22
Subsystem of Lactobacillus paracasei subsp. paracasei Lpp22 (Tjmoutinho/Lactobacillus), a genome-scale metabolic model of Lacticaseibacillus paracasei subsp. paracasei Lpp22. It holds 21 reactions and 23 genes.
The model file names no subsystems; reactions are grouped by the subsystem or pathway that their identifiers have in BiGG, VMH, KEGG or MetaCyc, so a group may be only a fragment of its pathway.

reaction | equation | compartment | EC | gene rule | PMID
ATP:L-aspartate 4-phosphotransferase | ATP + L-Aspartate <=> ADP + 4-Phospho-L-aspartate | cytosol | 2.7.2.4 | 1256221_._3_._peg_._2748 or 1256221_._3_._peg_._387 | -
L-Aspartate-4-semialdehyde:NADP+ oxidoreductase (phosphorylating) | NADPH + H+ + 4-Phospho-L-aspartate => NADP + Phosphate + L-Aspartate4-semialdehyde | cytosol | 1.2.1.11 | 1256221_._3_._peg_._2746 or 1256221_._3_._peg_._2746 | -
L-Homoserine:NAD+ oxidoreductase | NAD + L-Homoserine <=> NADH + H+ + L-Aspartate4-semialdehyde | cytosol | 1.1.1.3 | 1256221_._3_._peg_._386 or 1256221_._3_._peg_._386 | -
L-Homoserine:NADP+ oxidoreductase | NADP + L-Homoserine <=> NADPH + H+ + L-Aspartate4-semialdehyde | cytosol | 1.1.1.3 | 1256221_._3_._peg_._386 or 1256221_._3_._peg_._386 | -
ATP:(R)-glycerate 3-phosphotransferase | ATP + Glycerate <=> ADP + H+ + 3-Phosphoglycerate | cytosol | 2.7.1.31 | 1256221_._3_._peg_._1588 or 1256221_._3_._peg_._1554 | -
3-Phospho-D-glycerate:NAD+ 2-oxidoreductase | NAD + 3-Phosphoglycerate <=> NADH + H+ + 3-Phosphonooxypyruvate | cytosol | 1.1.1.95 | 1256221_._3_._peg_._1441 or 1256221_._3_._peg_._1776 | -
D-Glycerate:NADP+ 2-oxidoreductase | NADP + Glycerate <=> NADPH + H+ + Hydroxypyruvate | cytosol | 1.1.1.79, 1.1.1.81 | 1256221_._3_._peg_._1716 or 1256221_._3_._peg_._1716 | -
D-Glycerate:NAD+ 2-oxidoreductase | NAD + Glycerate <=> NADH + H+ + Hydroxypyruvate | cytosol | 1.1.1.26, 1.1.1.29, 1.1.1.81 | 1256221_._3_._peg_._1716 or 1256221_._3_._peg_._1716 or 1256221_._3_._peg_._1716 | -
ATP:L-homoserine O-phosphotransferase | ATP + L-Homoserine <=> ADP + H+ + O-Phospho-L-homoserine | cytosol | 2.7.1.39 | 1256221_._3_._peg_._384 | -
O-phospho-L-homoserine phosphate-lyase (adding water;L-threonine-forming) | H2O + O-Phospho-L-homoserine => Phosphate + L-Threonine | cytosol | 4.2.3.1, 4.2.99.2 | 1256221_._3_._peg_._385 | -
L-threonine ammonia-lyase (2-oxobutanoate-forming) | L-Threonine => NH3 + 2-Oxobutyrate | cytosol | 4.3.1.19 | 1256221_._3_._peg_._1861 | -
rxn12191 | NADP + Choline <=> NADPH + H+ + Betaine aldehyde | cytosol | 1.1.1.-, 1.1.1.1 | 1256221_._3_._peg_._2051 or 1256221_._3_._peg_._2309 | -
choline dehydrogenase | NAD + Choline <=> NADH + H+ + Betaine aldehyde | cytosol | 1.1.1.1 | 1256221_._3_._peg_._2051 or 1256221_._3_._peg_._2309 | -
L-cystathionine cysteine-lyase (deaminating; 2-oxobutanoate-forming) | H2O + Cystathionine => NH3 + L-Cysteine + 2-Oxobutyrate | cytosol | 4.4.1.1 | 1256221_._3_._peg_._2457 | -
L-serine hydro-lyase (adding hydrogen sulfide, L-cysteine-forming) | L-Serine + H+ + H2S <=> H2O + L-Cysteine | cytosol | 4.2.1.22 | 1256221_._3_._peg_._2458 | -
S-Adenosyl-L-methionine:glycine N-methyltransferase | S-Adenosyl-homocysteine + H+ + Sarcosine => S-Adenosyl-L-methionine + Glycine | cytosol | 2.1.1.156, 2.1.1.162, 2.1.1.20 | - | -
5,10-Methylenetetrahydrofolate:glycine hydroxymethyltransferase | H2O + Glycine + 5-10-Methylenetetrahydrofolate <=> L-Serine + Tetrahydrofolate | cytosol | 2.1.2.1 | 1256221_._3_._peg_._1373 | -
L-serine ammonia-lyase | L-Serine => NH3 + Pyruvate | cytosol | 4.2.1.13, 4.3.1.17, 4.3.1.19 | 1256221_._3_._peg_._1332 and 1256221_._3_._peg_._1333 | -
L-serine hydro-lyase [adding 1-C-(indol-3-yl)glycerol 3-phosphate; L-tryptophan and glyceraldehyde-3-phosphate-forming] | L-Serine + Indoleglycerol phosphate => H2O + L-Tryptophan + Glyceraldehyde3-phosphate | cytosol | 4.2.1.20 | 1256221_._3_._peg_._588 and 1256221_._3_._peg_._589 | -
S-aminomethyldihydrolipoylprotein:(6S)-tetrahydrofolate aminomethyltransferase (ammonia-forming) | Tetrahydrofolate + S-Aminomethyldihydrolipoylprotein => NH3 + 5-10-Methylenetetrahydrofolate + Dihydrolipolprotein | cytosol | 2.1.2.10 | 1256221_._3_._peg_._1357 or 1256221_._3_._peg_._78 | -
dihydrolipoylprotein:NAD+ oxidoreductase | NAD + Dihydrolipolprotein <=> NADH + H+ + Lipoylprotein | cytosol | 1.8.1.4 | 1256221_._3_._peg_._1357 or 1256221_._3_._peg_._1357 | -

Genes: 1256221_._3_._peg_._1332, 1256221_._3_._peg_._1333, 1256221_._3_._peg_._1357, 1256221_._3_._peg_._2748, 1256221_._3_._peg_._387, 1256221_._3_._peg_._1588, 1256221_._3_._peg_._1554, 1256221_._3_._peg_._1373, 1256221_._3_._peg_._386, 1256221_._3_._peg_._2746, 1256221_._3_._peg_._1861, 1256221_._3_._peg_._1716, 1256221_._3_._peg_._384, 1256221_._3_._peg_._2051, 1256221_._3_._peg_._2309, 1256221_._3_._peg_._385, 1256221_._3_._peg_._2458, 1256221_._3_._peg_._1441, 1256221_._3_._peg_._1776, 1256221_._3_._peg_._78, 1256221_._3_._peg_._2457, 1256221_._3_._peg_._588, 1256221_._3_._peg_._589